Cardiolipin Biosynthesis CL(18:1(9Z)/18:2(9Z,12Z)/18:1(9Z)/20:3(11Z,14Z,17Z)) (SMP0292273)

Organism: Mus musculus
Category: Metabolite Pathway / Metabolic

Description
Cardiolipin (CL) is an important component of the inner mitochondrial membrane where it constitutes about 20% of the total lipid composition. It is essential for the optimal function of numerous enzymes that are involved in mitochondrial energy metabolism (Wikipedia). Cardiolipin biosynthesis occurs mainly in the mitochondria, but there also exists an alternative synthesis route for CDP-diacylglycerol that takes place in the endoplasmic reticulum. This second route may supplement this pathway. All membrane-localized enzymes are coloured dark green in the image. First, dihydroxyacetone phosphate (or glycerone phosphate) from glycolysis is used by the cytosolic enzyme glycerol-3-phosphate dehydrogenase [NAD(+)] to synthesize sn-glycerol 3-phosphate. Second, the mitochondrial outer membrane enzyme glycerol-3-phosphate acyltransferase esterifies an acyl-group to the sn-1 position of sn-glycerol 3-phosphate to form 1-acyl-sn-glycerol 3-phosphate (lysophosphatidic acid or LPA). Third, the enzyme 1-acyl-sn-glycerol-3-phosphate acyltransferase converts LPA into phosphatidic acid (PA or 1,2-diacyl-sn-glycerol 3-phosphate) by esterifying an acyl-group to the sn-2 position of the glycerol backbone. PA is then transferred to the inner mitochondrial membrane to continue cardiolipin synthesis. Fourth, magnesium-dependent phosphatidate cytidylyltransferase catalyzes the conversion of PA into CDP-diacylglycerol. Fifth, CDP-diacylglycerol--glycerol-3-phosphate 3-phosphatidyltransferase synthesizes phosphatidylglycerophosphate (PGP). Sixth, phosphatidylglycerophosphatase and protein-tyrosine phosphatase dephosphorylates PGP to form phosphatidylglycerol (PG). Last, cardiolipin synthase catalyzes the synthesis of cardiolipin by transferring a phosphatidyl group from a second CDP-diacylglycerol to PG. It requires a divalent metal cation cofactor.

Reactions among these elements
1. Dihydroxyacetone phosphate + NADH => Glycerol 3-phosphate + NAD; enzyme: Glycerol-3-phosphate dehydrogenase [NAD(+)], cytoplasmic (Gpd1)
2. Oleoyl-CoA + Glycerol 3-phosphate => Coenzyme A + LysoPA(18:1(9Z)/0:0); enzyme: Glycerol-3-phosphate acyltransferase (Gpam), glycerol-3-phosphate acyltransferase
3. LysoPA(18:1(9Z)/0:0) + Linoleoyl-CoA => PA(18:1(9Z)/18:2(9Z,12Z)) + Coenzyme A; enzyme: 1-Acyl-sn-glycerol-3-phosphate acyltransferase epsilon (Agpat5)
4. Cytidine triphosphate + PA(18:1(9Z)/18:2(9Z,12Z)) => Pyrophosphate + CDP-DG(18:1(9Z)/18:2(9Z,12Z)); enzyme: Phosphatidate cytidylyltransferase 2 (Cds2)
5. CDP-DG(18:1(9Z)/18:2(9Z,12Z)) + Glycerol 3-phosphate => PGP(18:1(9Z)/18:2(9Z,12Z)) + Cytidine monophosphate; enzyme: CDP-diacylglycerol--glycerol-3-phosphate 3-phosphatidyltransferase, mitochondrial (Pgs1)

Proteins
Glycerol-3-phosphate dehydrogenase [NAD(+)], cytoplasmic (Gpd1, P13707); Glycerol-3-phosphate dehydrogenase [NAD(+)], cytoplasmic (Gpd1, Q5DTS5); 1-Acyl-sn-glycerol-3-phosphate acyltransferase epsilon (Agpat5, Q9D1E8); 1-acyl-sn-glycerol-3-phosphate acyltransferase epsilon (Agpat5, Q8CGN6); Phosphatidate cytidylyltransferase 2 (Cds2, Q99L43); Phosphatidate cytidylyltransferase 2 (Cds2, Q6NSU1); CDP-diacylglycerol--glycerol-3-phosphate 3-phosphatidyltransferase, mitochondrial (Pgs1, Q8BHF7); CDP-diacylglycerol--glycerol-3-phosphate 3-phosphatidyltransferase, mitochondrial (Pgs1, Q8R4R7); Phosphatidylglycerophosphatase and protein-tyrosine phosphatase 1 (Ptpmt1, Q66GT5); Phosphatidylglycerophosphatase and protein-tyrosine phosphatase 1 (Ptpmt1, Q9D622); Glycerol-3-phosphate acyltransferase; Cardiolipin synthase

Genes in the diagram
Gpam, Crls1

Metabolites
CDP-DG(18:1(9Z)/18:2(9Z,12Z)); Coenzyme A; Cytidine monophosphate; Cytidine triphosphate; Dihydroxyacetone phosphate; Glycerol 3-phosphate; Hydrogen Ion; Linoleoyl-CoA; LysoPA(18:1(9Z)/0:0); NAD; NADH; Oleoyl-CoA; PA(18:1(9Z)/18:2(9Z,12Z)); PG(16:0/16:0); PGP(18:1(9Z)/18:2(9Z,12Z)); Phosphate; Pyrophosphate; Water

References
PMID 3027100, PMID 3755721, PMID 3015943, PMID 1721057, PMID 16682971, PMID 16141072